AGORA2 Salmonella enterica subsp enterica serovar Typhi str ST0208: Pyruvate metabolism
Organism: Salmonella enterica subsp enterica serovar Typhi str ST0208
32 reactions and 59 genes.

reaction | equation | compartment | EC | gene rule | PMID
2HAGH: S-(2-Hydroxyacyl)glutathione hydrolase | H2O + S-(2-Hydroxyacyl)glutathione <-> 2-Hydroxy carboxylate + Reduced glutathione | cytosol | - | WP_000286121.1 | -
LGTHL: Lactoylglutathione Lyase | Reduced glutathione + methylglyoxal -> (R)-S-lactoylglutathionate(1-) | cytosol | 4.4.1.5 | Y3W_RS0100550 or WP_001237787.1 | -
GLYOX: Hydroxyacylglutathione Hydrolase | H2O + (R)-S-lactoylglutathionate(1-) -> Reduced glutathione + H+ + D-lactate | cytosol | 3.1.2.6 | (WP_001052766.1 or Y3W_RS0112500) or WP_000286121.1 | -
D_LACD: D-Lactate dehydrogenase irreversible | 2 Ferricytochrome c + D-lactate -> 2 Ferrocytochrome C + 2 H+ + Pyruvate | cytosol | 1.1.2.4, 1.1.2.5 | Y3W_RS0113915 or Y3W_RS0105845 or WP_000095234.1 | -
ACHBS: 2-aceto-2-hydroxybutanoate synthase | 2-Oxobutanoate + H+ + Pyruvate -> (S)-2-Aceto-2-hydroxybutanoate + CO2 | cytosol | 2.2.1.6 | WP_000168445.1 | -
ACTLDCCL: acetylenedicarboxylate carboxy-lyase (pyruvate-forming) | Acetylenedicarboxylate + H2O + H+ <-> CO2 + Pyruvate | cytosol | - | WP_001173241.1 | -
LDH_D: D-Lactate Dehydrogenase | D-lactate + NAD+ <-> H+ + NADH + Pyruvate | cytosol | 1.1.1.28 | (WP_000095234.1 or Y3W_RS0105845 or Y3W_RS0113915) or (Y3W_RS0113915 or Y3W_RS0105845 or WP_000095234.1) | -
PFL: pyruvate formate lyase | CoA + Pyruvate -> Acetyl-CoA + Formate | cytosol | 2.3.1.54 | (Y3W_RS0109425 or Y3W_RS0102220 or Y3W_RS0121475) or (Y3W_RS0109420 or Y3W_RS0121495) | -
ACALD: acetaldehyde dehydrogenase (acetylating) | Acetaldehyde + CoA + NAD+ <-> Acetyl-CoA + H+ + NADH | cytosol | 1.2.1.10 | Y3W_RS0117150 | -
ACCOACL: Acetyl-CoA:carbon-dioxide ligase (ADP-forming) | Acetyl-CoA + Carboxybiotin-carboxyl-carrier protein -> Holocarboxylase (biotin covalent bound to Lys residue of apoC) + Malonyl-CoA | cytosol | 6.4.1.2 | Y3W_RS0112545 and Y3W_RS0113285 | -
POR4: Pyruvate-flavodoxin oxidoreductase (EC 1.2.7.-) | Acetyl-CoA + CO2 + Reduced ferredoxin <-> CoA + Oxidized ferredoxin + H+ + Pyruvate | cytosol | 1.2.7.1 | Y3W_RS0105865 | -
POX: pyruvate oxidase | H2O + Pyruvate + Ubiquinone-8 -> Acetate + CO2 + Ubiquinol-8 | cytosol | 1.2.2.2 | Y3W_RS0101210 | -
ACKr: acetate kinase | Acetate + ATP <-> Acetyl phosphate + ADP | cytosol | 2.7.2.1 | (WP_000095689.1 or Y3W_RS0102215 or Y3W_RS0119520) or (WP_001001859.1 or WP_000120652.1 or Y3W_RS0102215) | -
ACYP_2: acylphosphatase (2) | Acetyl phosphate + H2O -> Acetate + H+ + phosphate | cytosol | 3.6.1.7 | Y3W_RS0119920 | -
PPIACPT: Pyrophosphate:acetate phosphotransferase | Acetate + Diphosphate -> Acetyl phosphate + phosphate | cytosol | - | Y3W_RS0114845 or WP_000855341.1 or Y3W_RS0118300 or WP_000428744.1 | -
PTAr: phosphotransacetylase | Acetyl-CoA + phosphate <-> Acetyl phosphate + CoA | cytosol | 2.3.1.8 | Y3W_RS0119525 or WP_000086690.1 | -
PYRDC: pyruvate decarboxylase | H+ + Pyruvate -> Acetaldehyde + CO2 | cytosol | 4.1.1.1 | Y3W_RS0109515 or Y3W_RS0109515 | -
PYROX: pyruvate oxidase | H+ + O2 + phosphate + Pyruvate -> Acetyl phosphate + CO2 + Hydrogen peroxide | cytosol | 1.2.3.3 | WP_000815309.1 | -
LDH_D2: D-lactate dehydrogenase | D-lactate + Ubiquinone-8 -> Pyruvate + Ubiquinol-8 | cytosol | 1.1.2.4 | WP_000095234.1 or Y3W_RS0113915 or Y3W_RS0105845 | -
AACGLYDH: aldehyde dehydrogenase (aminoacetaldehyde, nad[c]) | Aminoacetaldehyde + H2O + NAD+ <-> Glycine + 2 H+ + NADH | cytosol | 1.2.1.3 | WP_000153505.1 or Y3W_RS0118595 or WP_000183998.1 or WP_001097666.1 | -
ACTNR: (R)-Acetoin racemase | (R)-Acetoin <-> (S)-Acetoin | cytosol | - | Y3W_RS0122565 or WP_001088043.1 or Y3W_RS0101990 or WP_000816285.1 | -
AKGS: 2-Oxogluterate synthase | CO2 + NADH + Succinyl-CoA -> 2-Oxoglutarate + CoA + NAD+ | cytosol | 1.2.4.2, 1.8.1.4, 2.3.1.61 | Y3W_RS0103430 or Y3W_RS0103425 or WP_001688075.1 | -
ALCD19: alcohol dehydrogenase (glycerol) | D-Glyceraldehyde + H+ + NADH <-> Glycerol + NAD+ | cytosol | 1.1.1.1 | WP_000787713.1 or Y3W_RS0117150 or WP_000864933.1 or Y3W_RS0105490 | -
HEDCHL: 2-Hydroxyethylenedicarboxylate hydro-lyase | enol-Oxaloacetate <-> Acetylenedicarboxylate + H2O | cytosol | - | WP_001173241.1 | -
LCADi: Lactaldehyde Dehydrogenase | H2O + (S)-lactaldehyde + NAD+ -> 2 H+ + L-lactate + NADH | cytosol | 1.2.1.22 | Y3W_RS0112400 or Y3W_RS0101805 | -
LACL: S lactate acetaldehyde lyase formate forming | L-lactate -> Acetaldehyde + Formate | cytosol | - | Y3W_RS0111565 | -
L_LACD: L-Lactate dehydrogenase, irreversible | 2 Ferricytochrome c + L-lactate -> 2 Ferrocytochrome C + 2 H+ + Pyruvate | cytosol | - | Y3W_RS0108460 | -
L_LACD2: L-Lactate dehydrogenase (ubiquinone) | L-lactate + Ubiquinone-8 -> Pyruvate + Ubiquinol-8 | cytosol | 1.1.2.3 | Y3W_RS0108460 | -
L_LACD3: L-Lactate dehydrogenase (menaquinone) | L-lactate + Menaquinone 8 -> Menaquinol 8 + Pyruvate | cytosol | 1.1.2.3 | Y3W_RS0108460 | -
LCAR2: Lactaldehyde reductase (glycolaldehyde) | glycolaldehyde + H+ + NADH <-> 1,2-Ethanediol + NAD+ | cytosol | - | WP_000009255.1 or Y3W_RS0122415 or WP_000013573.1 | -
ME2: Malic Enzyme (NADP) | L-malate + NADP+ -> CO2 + NADPH + Pyruvate | cytosol | 1.1.1.40 | WP_000344299.1 or Y3W_RS0103110 | -
MGSA: Methylglyoxal Synthase | Dihydroxyacetone phosphate -> methylglyoxal + phosphate | cytosol | 4.2.3.3 | Y3W_RS0112925 or WP_000424187.1 | -